Biotin metabolism - Chlamydia trachomatis L2b/795
KEGG pathway ctlb00780
Organism: Chlamydia trachomatis L2b/795 (Prokaryotes > Bacteria > Chlamydiota > Chlamydia)
Projected from a reference pathway through KEGG orthologs, so not all of it need apply to this organism.
Class: Metabolism > Metabolism of cofactors and vitamins

Biotin (vitamin H or vitamin B7) is the essential cofactor of biotin-dependent carboxylases, such as pyruvate carboxylase and acetyl-CoA carboxylase. Mammals cannot synthesize biotin, while in bacteria, fungi, and plants it is synthesized from pimelate thioester through different pathways. In E. coli and many organisms, pimelate thioester is derived from malonyl-ACP. The pathway starts with the methylation to malonyl-ACP methyl ester, followed by the fatty acid chain elongation cycle to form pimeloyl-ACP methyl ester, which is then demethylated to form pimeloyl-ACP. Pimeloyl-ACP is converted to biotin through the final four steps in the biotin bicyclic ring assembly, which are conserved among biotin-producing organisms. In B. subtilis, biotin is derived from pimeloyl-ACP formed by oxidative cleavage of long-chain acyl-ACPs. Some bacteria synthesize biotin from pimeloyl-CoA derived from pimelate. Biotin is covalently attached to biotin-dependent carboxylase by biotin protein ligase, also known as holocarboxylase synthase in mammals, to form an active holocarboxylase. After degradation of the biotinylated carboxylase into biocytin, it is further degraded by biotinidase to release free biotin, which is recycled in holocarboxylase synthesis. Biotin is catabolized by beta-oxidation of the valeric acid side chain or oxidation of sulfur in the heterocyclic ring.

Pimeloyl-ACP biosynthesis, BioC-BioH pathway, malonyl-ACP => pimeloyl-ACP (module M00572, partly present)
1. Malonyl-[acyl-carrier protein] => Malonyl-[acp] methyl ester. Reaction R09543. No gene is listed for this step.
2. Malonyl-[acp] methyl ester => 3-Ketoglutaryl-[acp] methyl ester. Malonyl-[acp] methyl ester + Malonyl-[acyl-carrier protein] <=> 3-Ketoglutaryl-[acp] methyl ester + CO2 + Acyl-carrier protein (R10115, EC 2.3.1.179). Catalysed by 3-oxoacyl-[acyl-carrier-protein] synthase II: L2B795_00818.
3. 3-Ketoglutaryl-[acp] methyl ester => 3-Hydroxyglutaryl-[acp] methyl ester. 3-Ketoglutaryl-[acp] methyl ester + NADPH + H+ <=> 3-Hydroxyglutaryl-[acp] methyl ester + NADP+ (R10116, EC 1.1.1.100). Catalysed by 3-oxoacyl-[acyl-carrier protein] reductase: L2B795_00243.
4. 3-Hydroxyglutaryl-[acp] methyl ester => Enoylglutaryl-[acp] methyl ester. 3-Hydroxyglutaryl-[acp] methyl ester <=> Enoylglutaryl-[acp] methyl ester + H2O (R10117, EC 4.2.1.59). Catalysed by 3-hydroxyacyl-[acyl-carrier-protein] dehydratase: L2B795_00559.
5. Enoylglutaryl-[acp] methyl ester => Glutaryl-[acp] methyl ester. Enoylglutaryl-[acp] methyl ester + NADPH + H+ <=> Glutaryl-[acp] methyl ester + NADP+ (R10118, EC 1.3.1.10). Catalysed by enoyl-[acyl-carrier protein] reductase I: L2B795_00105.
6. Glutaryl-[acp] methyl ester => 3-Ketopimeloyl-[acp] methyl ester. Glutaryl-[acp] methyl ester + Malonyl-[acyl-carrier protein] <=> 3-Ketopimeloyl-[acp] methyl ester + CO2 + Acyl-carrier protein (R10119, EC 2.3.1.179). Catalysed by 3-oxoacyl-[acyl-carrier-protein] synthase II: L2B795_00818.
7. 3-Ketopimeloyl-[acp] methyl ester => 3-Hydroxypimeloyl-[acp] methyl ester. 3-Ketopimeloyl-[acp] methyl ester + NADPH + H+ <=> 3-Hydroxypimeloyl-[acp] methyl ester + NADP+ (R10120, EC 1.1.1.100). Catalysed by 3-oxoacyl-[acyl-carrier protein] reductase: L2B795_00243.
8. 3-Hydroxypimeloyl-[acp] methyl ester => Enoylpimeloyl-[acp] methyl ester. 3-Hydroxypimeloyl-[acp] methyl ester <=> Enoylpimeloyl-[acp] methyl ester + H2O (R10121, EC 4.2.1.59). Catalysed by 3-hydroxyacyl-[acyl-carrier-protein] dehydratase: L2B795_00559.
9. Enoylpimeloyl-[acp] methyl ester => Pimeloyl-[acyl-carrier protein] methyl ester. Enoylpimeloyl-[acp] methyl ester + NADPH + H+ <=> Pimeloyl-[acyl-carrier protein] methyl ester + NADP+ (R10122, EC 1.3.1.10). Catalysed by enoyl-[acyl-carrier protein] reductase I: L2B795_00105.
10. Pimeloyl-[acyl-carrier protein] methyl ester => Pimeloyl-[acyl-carrier protein]. Reaction R09725. No gene is listed for this step.

Further reactions
Pimeloyl-[acyl-carrier protein] => 8-Amino-7-oxononanoate. Pimeloyl-[acyl-carrier protein] + L-Alanine <=> 8-Amino-7-oxononanoate + Acyl-carrier protein + CO2 (R10124, EC 2.3.1.47). Catalysed by 8-amino-7-oxononanoate synthase: L2B795_00825.
Pimeloyl-CoA => 8-Amino-7-oxononanoate. Pimeloyl-CoA + L-Alanine <=> 8-Amino-7-oxononanoate + CoA + CO2 (R03210, EC 2.3.1.47). Catalysed by 8-amino-7-oxononanoate synthase: L2B795_00825.
Biotin => Biotinyl-5'-AMP. ATP + Biotin <=> Diphosphate + Biotinyl-5'-AMP (R01074, EC 6.3.4.15). Catalysed by BirA family transcriptional regulator, biotin operon repressor / biotin---[acetyl-CoA-carboxylase] ligase: L2B795_00765.
Biotinyl-5'-AMP => Holo-[carboxylase]. Biotinyl-5'-AMP + Apo-[carboxylase] <=> AMP + Holo-[carboxylase] (R05145, EC 6.3.4.15). Catalysed by BirA family transcriptional regulator, biotin operon repressor / biotin---[acetyl-CoA-carboxylase] ligase: L2B795_00765.
